luteolin biosynthesis in Nostoc punctiforme
Subsystem of Nostoc-punctiforme (paromita98/RECONSTRUCTION-OF-GENOME-SCALE-METABOLIC-MODEL), a genome-scale metabolic model of Nostoc punctiforme. It holds 6 reactions.

1. flavonoid,NADPH:oxygen oxidoreductase (3'-hydroxylating), EC 1.14.14.82, 1.14.13.21
   H+ + O2 + NADPH + Naringenin => H2O + NADP + Eriodictyol  (cytosol)
   KEGG R02442; MetaNetX MNXR107508

2. flavonoid,NADPH:oxygen oxidoreductase (3'-hydroxylating), EC 1.14.14.82, 1.14.13.21
   H+ + O2 + NADPH + Aromadendrin => H2O + NADP + Taxifolin  (cytosol)
   KEGG R03124; MetaNetX MNXR107964

3. flavonoid,NADPH:oxygen oxidoreductase (3'-hydroxylating), EC 1.14.14.82, 1.14.13.21
   H+ + O2 + NADPH + Apigenin => H2O + NADP + Luteolin  (cytosol)
   KEGG R06537; MetaNetX MNXR110330

4. flavonoid,NADPH:oxygen oxidoreductase (3'-hydroxylating), EC 1.14.14.82, 1.14.13.21
   O2 + NADPH + Luteolin => H2O + NADP + Quercetin  (cytosol)

5. flavonoid,NADPH:oxygen oxidoreductase (3'-hydroxylating), EC 1.14.14.82, 1.14.13.21
   H+ + O2 + NADPH + Liquiritigenin => H2O + NADP + Butin  (cytosol)
   KEGG R08002; MetaNetX MNXR111585

6. flavonoid,NADPH:oxygen oxidoreductase (3'-hydroxylating), EC 1.14.14.82, 1.14.13.21
   H+ + O2 + NADPH + Garbanzol => H2O + NADP + Fustin  (cytosol)
   KEGG R08032; MetaNetX MNXR111614